Pathway: Nucleotide metabolism - Mycolicibacterium vanbaalenii
KEGG pathway mva01232
Organism: Mycolicibacterium vanbaalenii (Prokaryotes > Bacteria > Actinomycetota > Mycolicibacterium)
Derived from the reference map by orthology, which does not show that the pathway is active here.
Class: Pathway map

## Deoxyribonucleotide biosynthesis, ADP/GDP/CDP/UDP => dATP/dGTP/dCTP/dUTP (module M00053, complete in this genome)
Step 1: ADP => dADP. dADP + Thioredoxin disulfide + H2O <=> Thioredoxin + ADP (R02017, EC 1.17.4.1). Catalysed by ribonucleoside-diphosphate reductase alpha chain: Mvan_1398, Mvan_2042; ribonucleoside-diphosphate reductase beta chain: Mvan_2060, Mvan_3466.
Step 2: dADP <=> dATP. ATP + dADP <=> ADP + dATP (R01137, EC 2.7.4.6). Catalysed by nucleoside-diphosphate kinase: Mvan_3948.
Step 3: New starting compound: GDP => dGDP. dGDP + Thioredoxin disulfide + H2O <=> GDP + Thioredoxin (R02019, EC 1.17.4.1). Catalysed by ribonucleoside-diphosphate reductase alpha chain: Mvan_1398, Mvan_2042; ribonucleoside-diphosphate reductase beta chain: Mvan_2060, Mvan_3466.
Step 4: dGDP <=> dGTP. ATP + dGDP <=> ADP + dGTP (R01857, EC 2.7.4.6). Catalysed by nucleoside-diphosphate kinase: Mvan_3948.
Step 5: New starting compound: CDP => dCDP. dCDP + Thioredoxin disulfide + H2O <=> Thioredoxin + CDP (R02024, EC 1.17.4.1). Catalysed by ribonucleoside-diphosphate reductase alpha chain: Mvan_1398, Mvan_2042; ribonucleoside-diphosphate reductase beta chain: Mvan_2060, Mvan_3466.
Step 6: dCDP <=> dCTP. ATP + dCDP <=> ADP + dCTP (R02326, EC 2.7.4.6). Catalysed by nucleoside-diphosphate kinase: Mvan_3948.
Step 7: New starting compound: UDP <=> dUDP. dUDP + Thioredoxin disulfide + H2O <=> Thioredoxin + UDP (R02018, EC 1.17.4.1). Catalysed by ribonucleoside-diphosphate reductase alpha chain: Mvan_1398, Mvan_2042; ribonucleoside-diphosphate reductase beta chain: Mvan_2060, Mvan_3466.
Step 8: dUDP <=> dUTP. ATP + dUDP <=> ADP + dUTP (R02331, EC 2.7.4.6). Catalysed by nucleoside-diphosphate kinase: Mvan_3948.

## Pyrimidine deoxyribonucleotide biosynthesis, UDP => dTTP (module M00938, complete in this genome)
Step 1: UDP <=> dUDP. Reaction R02018 (Mvan_1398, Mvan_2042, Mvan_2060, Mvan_3466), as in step 7 of module M00053.
Step 2: dUDP <=> dUTP. Reaction R02331 (Mvan_3948), as in step 8 of module M00053.
Step 3: dUTP => dUMP. dUTP + H2O <=> dUMP + Diphosphate (R02100, EC 3.6.1.23). Catalysed by dUTP diphosphatase: Mvan_2467.
Step 4: dUMP => dTMP. dUMP + 5,10-Methylenetetrahydrofolate <=> Dihydrofolate + dTMP (R02101, EC 2.1.1.45). Catalysed by thymidylate synthase: Mvan_2380. Alternatively: 5,10-Methylenetetrahydrofolate + dUMP + NADPH + H+ <=> Tetrahydrofolate + dTMP + NADP+ (R06613, EC 2.1.1.148). Catalysed by thymidylate synthase (FAD): Mvan_2386.
Step 5: dTMP => dTDP. ATP + dTMP <=> ADP + dTDP (R02094, EC 2.7.4.9). Catalysed by dTMP kinase: Mvan_1750.
Step 6: dTDP <=> dTTP. ATP + dTDP <=> ADP + dTTP (R02093, EC 2.7.4.6). Catalysed by nucleoside-diphosphate kinase: Mvan_3948.

## Guanine ribonucleotide biosynthesis, IMP => GDP,GTP (module M00050, complete in this genome)
Step 1: IMP => Xanthosine 5'-phosphate. IMP + NAD+ + H2O <=> Xanthosine 5'-phosphate + NADH + H+ (R01130, EC 1.1.1.205). Catalysed by IMP dehydrogenase: Mvan_1511, Mvan_1512.
Step 2: Xanthosine 5'-phosphate => GMP. ATP + Xanthosine 5'-phosphate + Ammonia <=> AMP + Diphosphate + GMP (R01230, EC 6.3.5.2). Catalysed by GMP synthase (glutamine-hydrolysing): Mvan_1516, Mvan_2980. Alternatively: ATP + Xanthosine 5'-phosphate + L-Glutamine + H2O <=> AMP + Diphosphate + GMP + L-Glutamate (R01231, EC 6.3.5.2). Catalysed by GMP synthase (glutamine-hydrolysing): Mvan_1516, Mvan_2980.
Step 3: GMP <=> GDP. ATP + GMP <=> ADP + GDP (R00332, EC 2.7.4.8). Catalysed by guanylate kinase: Mvan_2667.
Step 4: GDP <=> GTP. ATP + GDP <=> ADP + GTP (R00330, EC 2.7.4.6). Catalysed by nucleoside-diphosphate kinase: Mvan_3948.

## Pyrimidine ribonucleotide biosynthesis, UMP => UDP/UTP,CDP/CTP (module M00052, complete in this genome)
Step 1: UMP <=> UDP. ATP + UMP <=> ADP + UDP (R00158, EC 2.7.4.22). Catalysed by uridylate kinase: Mvan_2220.
Step 2: UDP <=> UTP. ATP + UDP <=> ADP + UTP (R00156, EC 2.7.4.6). Catalysed by nucleoside-diphosphate kinase: Mvan_3948.
Step 3: UTP => CTP. ATP + UTP + Ammonia <=> ADP + Orthophosphate + CTP (R00571, EC 6.3.4.2). Catalysed by CTP synthase: Mvan_3283. Alternatively: ATP + UTP + L-Glutamine + H2O <=> ADP + Orthophosphate + CTP + L-Glutamate (R00573, EC 6.3.4.2). Catalysed by CTP synthase: Mvan_3283.
Step 4: CTP <=> CDP. ATP + CDP <=> ADP + CTP (R00570, EC 2.7.4.6). Catalysed by nucleoside-diphosphate kinase: Mvan_3948.

## Adenine ribonucleotide degradation, AMP => Urate (module M00958, complete in this genome)
Step 1: AMP => IMP. Reaction R00181. No gene is listed for this step.
Step 2: IMP => Inosine. IMP + H2O <=> Inosine + Orthophosphate (R01126, EC 3.1.3.5). Catalysed by 5'-nucleotidase: Mvan_2196.
Step 3: From the substrate of step 1: AMP => Adenosine. AMP + H2O <=> Adenosine + Orthophosphate (R00183, EC 3.1.3.5). Catalysed by 5'-nucleotidase: Mvan_2196.
Step 4: Adenosine => Inosine. Adenosine + H2O <=> Inosine + Ammonia (R01560, EC 3.5.4.4). Catalysed by adenosine deaminase: Mvan_1592; purine-nucleoside/S-methyl-5'-thioadenosine phosphorylase / adenosine deaminase: Mvan_3519.
Step 5: Inosine <=> Hypoxanthine. Inosine + Orthophosphate <=> Hypoxanthine + alpha-D-Ribose 1-phosphate (R01863, EC 2.4.2.1). Catalysed by purine-nucleoside phosphorylase: Mvan_1610; purine-nucleoside/S-methyl-5'-thioadenosine phosphorylase / adenosine deaminase: Mvan_3519.
Step 6: Hypoxanthine => Xanthine. Hypoxanthine + NAD+ + H2O <=> Xanthine + NADH + H+ (R01768, EC 1.17.1.4). Catalysed by xanthine dehydrogenase YagR molybdenum-binding subunit: Mvan_2075; xanthine dehydrogenase YagS FAD-binding subunit: Mvan_2077; xanthine dehydrogenase YagT iron-sulfur-binding subunit: Mvan_2076.
Step 7: Xanthine => Urate. Xanthine + NAD+ + H2O <=> Urate + NADH + H+ (R02103, EC 1.17.1.4). Catalysed by xanthine dehydrogenase YagR molybdenum-binding subunit: Mvan_2075; xanthine dehydrogenase YagS FAD-binding subunit: Mvan_2077; xanthine dehydrogenase YagT iron-sulfur-binding subunit: Mvan_2076.

## Adenine ribonucleotide biosynthesis, IMP => ADP,ATP (module M00049, complete in this genome)
Step 1: IMP => N6-(1,2-Dicarboxyethyl)-AMP. GTP + IMP + L-Aspartate <=> GDP + Orthophosphate + N6-(1,2-Dicarboxyethyl)-AMP (R01135, EC 6.3.4.4). Catalysed by adenylosuccinate synthase: Mvan_0677.
Step 2: N6-(1,2-Dicarboxyethyl)-AMP => AMP. N6-(1,2-Dicarboxyethyl)-AMP <=> Fumarate + AMP (R01083, EC 4.3.2.2). Catalysed by adenylosuccinate lyase: Mvan_5145.
Step 3: AMP <=> ADP. ATP + AMP <=> 2 ADP (R00127, EC 2.7.4.3). Catalysed by adenylate kinase: Mvan_1348.
Step 4: ADP <=> ATP. ATP + NDP <=> ADP + Nucleoside triphosphate (R00331, EC 2.7.4.6). Catalysed by nucleoside-diphosphate kinase: Mvan_3948.

## Guanine ribonucleotide degradation, GMP => Urate (module M00959, complete in this genome)
Step 1: GMP => Guanosine. GMP + H2O <=> Guanosine + Orthophosphate (R01227, EC 3.1.3.5). Catalysed by 5'-nucleotidase: Mvan_2196.
Step 2: Guanosine <=> Guanine. Guanosine + Orthophosphate <=> Guanine + alpha-D-Ribose 1-phosphate (R02147, EC 2.4.2.1). Catalysed by purine-nucleoside phosphorylase: Mvan_1610; purine-nucleoside/S-methyl-5'-thioadenosine phosphorylase / adenosine deaminase: Mvan_3519.
Step 3: Guanine => Xanthine. Guanine + H2O <=> Xanthine + Ammonia (R01676, EC 3.5.4.3). Catalysed by guanine deaminase: Mvan_5279.
Step 4: Xanthine => Urate. Reaction R02103 (Mvan_2075, Mvan_2077, Mvan_2076), as in step 7 of module M00958.

## Further reactions
  Adenine <=> AMP. AMP + Diphosphate <=> Adenine + 5-Phospho-alpha-D-ribose 1-diphosphate (R00190, EC 2.4.2.7). Catalysed by adenine phosphoribosyltransferase: Mvan_2586.
  Hypoxanthine => IMP. IMP + Diphosphate <=> Hypoxanthine + 5-Phospho-alpha-D-ribose 1-diphosphate (R01132, EC 2.4.2.8). Catalysed by hypoxanthine phosphoribosyltransferase: Mvan_5377.
  GMP => IMP. IMP + Ammonia + NADP+ <=> GMP + NADPH + H+ (R01134, EC 1.7.1.7). Catalysed by GMP reductase: Mvan_3090.
  dGTP => Deoxyguanosine. dGTP + H2O <=> Deoxyguanosine + Triphosphate (R01856, EC 3.1.5.1). Catalysed by dGTPase: Mvan_3815.
  dGMP => Deoxyguanosine. dGMP + H2O <=> Deoxyguanosine + Orthophosphate (R01968, EC 3.1.3.5). Catalysed by 5'-nucleotidase: Mvan_2196.
  Deoxyguanosine <=> Guanine. Deoxyguanosine + Orthophosphate <=> Guanine + 2-Deoxy-D-ribose 1-phosphate (R01969, EC 2.4.2.1). Catalysed by purine-nucleoside phosphorylase: Mvan_1610.
  Guanine => GMP. GMP + Diphosphate <=> Guanine + 5-Phospho-alpha-D-ribose 1-diphosphate (R01229, EC 2.4.2.8). Catalysed by hypoxanthine phosphoribosyltransferase: Mvan_5377.
  dGMP <=> dGDP. ATP + dGMP <=> ADP + dGDP (R02090, EC 2.7.4.8). Catalysed by guanylate kinase: Mvan_2667.
  Cytosine => Uracil. Cytosine + H2O <=> Uracil + Ammonia (R00974, EC 3.5.4.1). Catalysed by cytosine/creatinine deaminase: Mvan_4055.
  Uracil => UMP. UMP + Diphosphate <=> Uracil + 5-Phospho-alpha-D-ribose 1-diphosphate (R00966, EC 2.4.2.9). Catalysed by uracil phosphoribosyltransferase: Mvan_1600, Mvan_2976; pyrimidine operon attenuation protein / uracil phosphoribosyltransferase: Mvan_2659.
  UMP => Uridine. UMP + H2O <=> Uridine + Orthophosphate (R00963, EC 3.1.3.5). Catalysed by 5'-nucleotidase: Mvan_2196.
  CMP => Cytidine. CMP + H2O <=> Cytidine + Orthophosphate (R00511, EC 3.1.3.5). Catalysed by 5'-nucleotidase: Mvan_2196.
  CMP <=> CDP. ATP + CMP <=> ADP + CDP (R00512, EC 2.7.4.25). Catalysed by CMP/dCMP kinase: Mvan_3275.
  Cytidine => Uridine. Cytidine + H2O <=> Uridine + Ammonia (R01878, EC 3.5.4.5). Catalysed by cytidine deaminase: Mvan_1590.
  dUMP => dUDP. ATP + dUMP <=> ADP + dUDP (R02098, EC 2.7.4.9). Catalysed by dTMP kinase: Mvan_1750.
  dUMP => Deoxyuridine. dUMP + H2O <=> Deoxyuridine + Orthophosphate (R02102, EC 3.1.3.5). Catalysed by 5'-nucleotidase: Mvan_2196.
  dCMP => Deoxycytidine. dCMP + H2O <=> Deoxycytidine + Orthophosphate (R01664, EC 3.1.3.5). Catalysed by 5'-nucleotidase: Mvan_2196.
  dCMP <=> dCDP. ATP + dCMP <=> ADP + dCDP (R01665, EC 2.7.4.25). Catalysed by CMP/dCMP kinase: Mvan_3275.
  Deoxycytidine => Deoxyuridine. Deoxycytidine + H2O <=> Deoxyuridine + Ammonia (R02485, EC 3.5.4.5). Catalysed by cytidine deaminase: Mvan_1590.
  dCTP => dUTP. dCTP + H2O <=> dUTP + Ammonia (R02325, EC 3.5.4.13). Catalysed by dCTP deaminase: Mvan_0589.
  dTMP => Thymidine. dTMP + H2O <=> Thymidine + Orthophosphate (R01569, EC 3.1.3.5). Catalysed by 5'-nucleotidase: Mvan_2196.
  Thymidine <=> Thymine. Thymidine + Orthophosphate <=> Thymine + 2-Deoxy-D-ribose 1-phosphate (R01570, EC 2.4.2.4). Catalysed by thymidine phosphorylase: Mvan_1591.
  dTTP => dTMP. dTTP + H2O <=> dTMP + Diphosphate (R11323, EC 3.6.1.9, 3.6.1.-). Catalysed by nucleoside triphosphate diphosphatase: Mvan_4776; nucleoside triphosphate pyrophosphatase: Mvan_1674.
  Inosine => Hypoxanthine. Inosine + H2O <=> Hypoxanthine + D-Ribose (R01770, EC 3.2.2.1). Catalysed by purine nucleosidase: Mvan_1526.
  Adenosine <=> AMP. ATP + Adenosine <=> ADP + AMP (R00185, EC 2.7.1.20). Catalysed by adenosine kinase: Mvan_3566.
  Adenosine => Adenine. Adenosine + H2O <=> Adenine + D-Ribose (R01245, EC 3.2.2.1). Catalysed by purine nucleosidase: Mvan_1526.
  Adenosine <=> Adenine. Adenosine + Orthophosphate <=> Adenine + alpha-D-Ribose 1-phosphate (R01561, EC 2.4.2.1). Catalysed by purine-nucleoside phosphorylase: Mvan_1610; purine-nucleoside/S-methyl-5'-thioadenosine phosphorylase / adenosine deaminase: Mvan_3519.
  Xanthine => Xanthosine 5'-phosphate. Xanthosine 5'-phosphate + Diphosphate <=> Xanthine + 5-Phospho-alpha-D-ribose 1-diphosphate (R02142, EC 2.4.2.8). Catalysed by hypoxanthine phosphoribosyltransferase: Mvan_5377.
  Xanthosine 5'-phosphate => Xanthosine. Xanthosine 5'-phosphate + H2O <=> Xanthosine + Orthophosphate (R02719, EC 3.1.3.5). Catalysed by 5'-nucleotidase: Mvan_2196.
  Xanthosine => Xanthine. Xanthosine + H2O <=> Xanthine + D-Ribose (R02143, EC 3.2.2.1). Catalysed by purine nucleosidase: Mvan_1526.
  Xanthosine <=> Xanthine. Xanthosine + Orthophosphate <=> Xanthine + alpha-D-Ribose 1-phosphate (R02297, EC 2.4.2.1). Catalysed by purine-nucleoside phosphorylase: Mvan_1610.
  ATP => AMP. ATP + H2O <=> AMP + Diphosphate (R00087, EC 3.6.1.9). Catalysed by nucleoside triphosphate diphosphatase: Mvan_4776.
  GTP => GMP. GTP + H2O <=> GMP + Diphosphate (R00426, EC 3.6.1.9). Catalysed by nucleoside triphosphate diphosphatase: Mvan_4776.
  UTP => UMP. UTP + H2O <=> UMP + Diphosphate (R00662, EC 3.6.1.9, 3.6.1.-). Catalysed by nucleoside triphosphate diphosphatase: Mvan_4776; nucleoside triphosphate pyrophosphatase: Mvan_1674.
  CTP => CMP. CTP + H2O <=> CMP + Diphosphate (R00515, EC 3.6.1.9, 3.6.1.-). Catalysed by nucleoside triphosphate diphosphatase: Mvan_4776; nucleoside triphosphate pyrophosphatase: Mvan_1674.
  Guanosine => Guanine. Guanosine + H2O <=> Guanine + D-Ribose (R01677, EC 3.2.2.1). Catalysed by purine nucleosidase: Mvan_1526.
  XTP => Xanthosine 5'-phosphate. XTP + H2O <=> Xanthosine 5'-phosphate + Diphosphate (R02720, EC 3.6.1.66). Catalysed by XTP/dITP diphosphohydrolase: Mvan_4286.
  dIDP <=> dITP. ATP + dIDP <=> ADP + dITP (R03530, EC 2.7.4.6). Catalysed by nucleoside-diphosphate kinase: Mvan_3948.
  dITP => 2'-Deoxyinosine 5'-phosphate. dITP + H2O <=> 2'-Deoxyinosine 5'-phosphate + Diphosphate (R03531, EC 3.6.1.66). Catalysed by XTP/dITP diphosphohydrolase: Mvan_4286.
  2'-Deoxyinosine 5'-phosphate => Deoxyinosine. 2'-Deoxyinosine 5'-phosphate + H2O <=> Deoxyinosine + Orthophosphate (R12958, EC 3.1.3.5). Catalysed by 5'-nucleotidase: Mvan_2196.
  Deoxyinosine <=> Hypoxanthine. Deoxyinosine + Orthophosphate <=> Hypoxanthine + 2-Deoxy-D-ribose 1-phosphate (R02748, EC 2.4.2.1). Catalysed by purine-nucleoside phosphorylase: Mvan_1610.
  IDP <=> ITP. ATP + IDP <=> ADP + ITP (R00722, EC 2.7.4.6). Catalysed by nucleoside-diphosphate kinase: Mvan_3948.
  dAMP <=> dADP. ATP + dAMP <=> ADP + dADP (R01547, EC 2.7.4.3). Catalysed by adenylate kinase: Mvan_1348.
  dAMP => Deoxyadenosine. dAMP + H2O <=> Deoxyadenosine + Orthophosphate (R02088, EC 3.1.3.5). Catalysed by 5'-nucleotidase: Mvan_2196.
  Deoxyadenosine => Deoxyinosine. Deoxyadenosine + H2O <=> Deoxyinosine + Ammonia (R02556, EC 3.5.4.4). Catalysed by adenosine deaminase: Mvan_1592.
  Deoxyadenosine <=> Adenine. Deoxyadenosine + Orthophosphate <=> Adenine + 2-Deoxy-D-ribose 1-phosphate (R02557, EC 2.4.2.1). Catalysed by purine-nucleoside phosphorylase: Mvan_1610.

## Modules complete in this genome
  Adenine ribonucleotide biosynthesis, IMP => ADP,ATP (M00049)
  Guanine ribonucleotide biosynthesis, IMP => GDP,GTP (M00050)
  Pyrimidine ribonucleotide biosynthesis, UMP => UDP/UTP,CDP/CTP (M00052)
  Deoxyribonucleotide biosynthesis, ADP/GDP/CDP/UDP => dATP/dGTP/dCTP/dUTP (M00053)
  Pyrimidine deoxyribonucleotide biosynthesis, UDP => dTTP (M00938)
  Guanine ribonucleotide degradation, GMP => Urate (M00959)
  Adenine ribonucleotide degradation, AMP => Urate (M00958)
